Exchange/demand reaction in Enterobacter cloacae EcWSU1
Subsystem of AGORA2 Enterobacter cloacae EcWSU1, a genome-scale metabolic model of Enterobacter cloacae EcWSU1, version 2.01. It holds 231 reactions and 104 genes.

1. Demand for ATP, Cytosolic (DM_atp_c_)
   ATP + Water => ADP + proton + hydrogenphosphate  (cytosol)
   MetaNetX MNXR892

2. DNA replication (dreplication)
   => DNA replication  (cytosol)
   Genes: g.23417.CDS.4369 and g.23417.CDS.3676 and (g.23417.CDS.300 or g.23417.CDS.3326) and unknown gene and g.23417.CDS.3486 and g.23417.CDS.2638 and g.23417.CDS.6 and g.23417.CDS.3478 and unknown genes and g.23417.CDS.4288 and g.23417.CDS.1101 and g.23417.CDS.3877 and g.23417.CDS.3079 and unknown genes and g.23417.CDS.992 and unknown gene and g.23417.CDS.137 and g.23417.CDS.157 and unknown gene and g.23417.CDS.1672 and g.23417.CDS.989

3. Protein biosynthesis (pbiosynthesis)
   => Protein biosynthesis  (cytosol)
   Genes: g.23417.CDS.3681 and g.23417.CDS.4308 and g.23417.CDS.1581 and g.23417.CDS.4255 and g.23417.CDS.3828 and g.23417.CDS.664 and (g.23417.CDS.4126 or g.23417.CDS.92) and g.23417.CDS.4176 and g.23417.CDS.4023 and g.23417.CDS.3219 and g.23417.CDS.4129 and g.23417.CDS.3683 and g.23417.CDS.3996 and g.23417.CDS.1657 and g.23417.CDS.95 and g.23417.CDS.4077 and unknown gene and g.23417.CDS.3916 and g.23417.CDS.813 and g.23417.CDS.4114 and g.23417.CDS.3773 and g.23417.CDS.4331 and g.23417.CDS.4474 and g.23417.CDS.1124 and g.23417.CDS.4368 and g.23417.CDS.3965 and g.23417.CDS.3544 and g.23417.CDS.2375 and g.23417.CDS.831 and g.23417.CDS.3466 and g.23417.CDS.3304 and g.23417.CDS.250 and g.23417.CDS.3947 and g.23417.CDS.1297 and g.23417.CDS.1310 and g.23417.CDS.4156 and g.23417.CDS.4213 and g.23417.CDS.3344 and g.23417.CDS.248 and g.23417.CDS.3247 and g.23417.CDS.4466 and g.23417.CDS.1387 and g.23417.CDS.153 and g.23417.CDS.3446 and g.23417.CDS.3677 and g.23417.CDS.4089 and g.23417.CDS.3776 and g.23417.CDS.24 and g.23417.CDS.3229 and g.23417.CDS.4055 and (g.23417.CDS.4380 or g.23417.CDS.845) and g.23417.CDS.2730 and g.23417.CDS.3200 and g.23417.CDS.120 and g.23417.CDS.106 and g.23417.CDS.465 and g.23417.CDS.3817 and g.23417.CDS.4244 and unknown gene and g.23417.CDS.3814 and g.23417.CDS.283 and g.23417.CDS.3812 and g.23417.CDS.3119 and g.23417.CDS.3726 and g.23417.CDS.3291 and g.23417.CDS.3024 and g.23417.CDS.2791 and g.23417.CDS.897 and g.23417.CDS.858 and g.23417.CDS.1036 and g.23417.CDS.98 and g.23417.CDS.1183 and g.23417.CDS.729 and g.23417.CDS.1984 and g.23417.CDS.1862 and g.23417.CDS.1916 and unknown gene

4. RNA transcription (rtranscription)
   => RNA transcription  (cytosol)
   Genes: g.23417.CDS.3016 and g.23417.CDS.3455 and unknown gene and g.23417.CDS.3496 and g.23417.CDS.3551 and g.23417.CDS.1022 and g.23417.CDS.3751 and g.23417.CDS.203 and unknown gene and g.23417.CDS.3768 and g.23417.CDS.593 and g.23417.CDS.863 and g.23417.CDS.4396

Boundary reactions, cytosol, leaves the system: 2-(Hydroxymethyl)phenol; 4-Hydroxy-benzyl alcohol; 5-deoxyribose; 5-Methylthio-D-ribose; S-Adenosyl-4-methylthio-2-oxobutanoate; glycolaldehyde; Hydroquinone; Sodium; Biotin; 5-Deoxyadenosine; L-homocysteine; KDO(2)-lipid IV(A) with laurate; [ThiS protein].

Boundary reactions, cytosol, both ways: 4,5-dihydroxy-2,3-pentanedione; Produced biomass; Sulfur; Thiocarboxy-[ThiS protein].

Boundary reactions, extracellular space, both ways: (S)-propane-1,2-diol; 1,5-Diaminopentane; meso-2,6-Diaminoheptanedioate; 2-Dehydro-3-deoxy-D-gluconate; 2-Demethylmenaquinone 8; (3,4-dihydroxyphenyl)acetate; L-dopa; 3-Hydroxyphenylacetate; 3-methyl-2-oxopentanoate; 4-Aminobenzoate; (4-hydroxyphenyl)acetaldehyde; 5-Fluorouracil; 5-hydroxy-L-tryptophan; 5-Methylthioadenosine; 7-Aminoclonazepam; L-cysteate(1-); Acetate; Acetaldehyde; N-acetyl-D-glucosamine; (R)-Acetoin; Adenine; Adenosine; Adenosylcobalamin; 2-Oxoglutarate; D-alanine; L-alanine; L-alanyl-L-aspartate; L-alanyl-L-glutamine; L-alanyl-L-glutamate; L-alanylglycine; L-alanyl-L-histidine; L-alanyl-L-leucine; L-alanyl-L-threonine; Allantoin; 7-Amino Nitrozepam; L-arabinose; Arbutin; L-arginine; L-asparagine; arsenite; arsenate; L-aspartate; (R)-3-hydroxybutyrate; R R 2 3 Butanediol; butanesulfonate; calcium(2+); Cob(I)alamin; Cob(II)alamin; Cadmium; cellobiose; L-cysteinylglycine; Chloramphenicol; Choline; Citrate; Chloride; Carbon dioxide; Co2+; cytosine; Cu2+; Cytidine; Clonazepam; 2-deoxyadenosine; Deoxycytidine; Gemcitabine; 2,2-Difluorodeoxyuridine; Deoxyguanosine; Diacetyl; Deoxyinosine; Dimethyl sulfide; Dimethyl sulfoxide; Dopamine; 2-deoxy-D-ribose; Deoxyuridine; ethanesulfonate; Ethanol; 5-Fluorocytosine; Fe2+; Fe3+; Ferrichrome; Formate; D-Fructose; L-Fucose 1-phosphate; Fumarate; D-Glucose 6-phosphate; D-Galactose; D-Galactarate; D-Galactonate; galactitol; D-Galacturonate; D-Glucosamine; D-glucose; D-gluconate; D-glucarate(2-); D-glucuronate; L-glutamine; L-glutamate; Glycine; Glycyl-L-asparagine; Glycyl-L-aspartate; glycine betaine; Glycerol; Glycerol 3-phosphate; Gly-Cys; Glycyl-L-glutamine; Glycyl-L-glutamate; Glycylleucine; Glycyl-L-methionine; Glycylphenylalanine; Glycylproline; Glycyl-L-tyrosine; Guanosine; Guanine; proton; Water; Hydrogen sulfide; Hexadecanoate (n-C16:0); hexanesulfonate; Hg2+; L-histidine; Hypoxanthine; L-isoleucine; Inosine; Isethionic acid; potassium; D-lactate; L-lactate; Lactulose; Lactose; L-leucine; L-lysine; L-malate; Maltose; Maltohexaose; maltotriose; D-Mannose; D-Mannose 6-phosphate; mannotriose (beta-1,4); Melibiose; methanol; D-Methionine; L-methionine; L-methionyl-L-alanine; L-Methionine Sulfoxide; magnesium; Mn2+; D-Mannitol; 3-(n-Morpholino)Propanesulfonic Acid; Menaquinone 8; methanesulfonate; Sodium.

Boundary reactions, extracellular space, both ways: Nicotinate; Nicotinamide; Nitrosochloramphenicol; Ammonium; nickel; NMN; Nitrite; Nitrate; Nitrazepam, Benzalin, Neozepam; O2; octadecanoate (n-C18:0); Ornithine; oxalate(2-); Lead; p-Cresol; L-phenylalanine; hydrogenphosphate; Pimelate; (R)-Pantothenate; Propionate; Diphosphate; Phenylpropanoate; L-proline; Putrescine; Pyridoxamine; Pyridoxal; Pyridoxine; R406; R788 (Fostamatinib); Raffinose; D-ribose; L-Rhamnose; Salicin; D-glucitol; D-serine; L-serine; sulfate; Spermidine; Serotonin; Stachyose; Succinate; Sucrose; sulfoacetate; Taurine; Thiamin; L-threonine; Thymidine; Trehalose; L-tryptophan; Tryptamine; thiosulfate(2-); tetradecanoate (n-C14:0); L-tyrosine; uracil; Urea; Uridine; L-valine; xanthosine; aldehydo-D-xylose; Zinc.